miBC2022_Adlercreutzia_murintestinalis_DSM112345-draft (thh32/MiMiC2): Entner-Doudoroff shunt
Organism: an organism or community that the file does not name
3 reactions and 3 genes.

- 6-Phospho-D-gluconate -> H2O + 2-Keto-3-deoxy-6-phosphogluconate in the cytosol. 6-Phospho-D-gluconate hydro-lyase(2-dehydro-3-deoxy-6-phospho-D-gluconate-forming) (EC 4.2.1.12), encoded by NODE_6_length_107690_cov_14.744919_85580_83922. KEGG R02036; MetaNetX MNXR97898.
- (2R)-2-hydroxy-4-oxopentanedioate <-> Pyruvate + Glyoxalate in the cytosol. D-4-Hydroxy-2-oxoglutarate glyoxylate-lyase (EC 4.1.1.112, 4.1.1.3, 7.2.4.2), encoded by NODE_3_length_125687_cov_15.087445_94361_96151 or NODE_3_length_125687_cov_15.087445_94352_95677.
- 6-Phospho-D-gluconate -> H2O + 2-Dehydro-3-deoxy-D-galactonate 6-phosphate in the cytosol. 6-Phospho-D-gluconate hydro-lyase(2-dehydro-3-deoxy-6-phospho-D-gluconate-forming) (EC 4.2.1.12), encoded by NODE_6_length_107690_cov_14.744919_85580_83922.

Genes: NODE_6_length_107690_cov_14.744919_85580_83922, NODE_3_length_125687_cov_15.087445_94361_96151, NODE_3_length_125687_cov_15.087445_94352_95677